One subsystem of bin36.mdl (vicru93/Community-scale-metabolic-modelling-in-AD), a genome-scale metabolic model of an organism or community that the file does not name: 11 reactions and 17 genes.
The model file names no subsystems; reactions are grouped by the subsystem or pathway that their identifiers have in BiGG, VMH, KEGG or MetaCyc, so a group may be only a fragment of its pathway.

- ATP + D-Ribose → ADP + H+ + ribose-5-phosphate in the cytosol. ATP:D-ribose 5-phosphotransferase (EC 2.7.1.15), encoded by bin36_SPAdes_re-assembly_contigs.fa_assembly.RAST.CDS.1797 and bin36_SPAdes_re-assembly_contigs.fa_assembly.RAST.CDS.1797_mRNA. Rhea 13700, 13698; KEGG R01051; MetaNetX MNXR140148, MNXR106804.
- ATP + ribose-5-phosphate ⇌ AMP + H+ + PRPP in the cytosol. ATP:D-ribose-5-phosphate diphosphotransferase (EC 2.7.6.1), encoded by bin36_SPAdes_re-assembly_contigs.fa_assembly.RAST.CDS.812_mRNA and bin36_SPAdes_re-assembly_contigs.fa_assembly.RAST.CDS.812. Rhea 15612; KEGG R01049; MetaNetX MNXR106802.
- Glyceraldehyde3-phosphate + Sedoheptulose7-phosphate ⇌ ribose-5-phosphate + D-Xylulose5-phosphate in the cytosol. Sedoheptulose-7-phosphate:D-glyceraldehyde-3-phosphate glycolaldehyde transferase (EC 2.2.1.1), encoded by (bin36_SPAdes_re-assembly_contigs.fa_assembly.RAST.CDS.2001 and bin36_SPAdes_re-assembly_contigs.fa_assembly.RAST.CDS.2001_mRNA) or (bin36_SPAdes_re-assembly_contigs.fa_assembly.RAST.CDS.2000_mRNA and bin36_SPAdes_re-assembly_contigs.fa_assembly.RAST.CDS.2000). Rhea 10511; KEGG R01641; MetaNetX MNXR107105.
- Ribose 1-phosphate ⇌ ribose-5-phosphate in the cytosol. D-Ribose 1,5-phosphomutase (EC 5.4.2.2, 5.4.2.7), encoded by bin36_SPAdes_re-assembly_contigs.fa_assembly.RAST.CDS.547_mRNA and bin36_SPAdes_re-assembly_contigs.fa_assembly.RAST.CDS.547. Rhea 18796; KEGG R01057; MetaNetX MNXR106810.
- D-Ribulose5-phosphate ⇌ D-Xylulose5-phosphate in the cytosol. D-Ribulose-5-phosphate 3-epimerase (EC 5.1.3.1), encoded by bin36_SPAdes_re-assembly_contigs.fa_assembly.RAST.CDS.1909_mRNA and bin36_SPAdes_re-assembly_contigs.fa_assembly.RAST.CDS.1909. Rhea 13680; KEGG R01529; MetaNetX MNXR104083.
- H2O + 6-phospho-D-glucono-1-5-lactone → H+ + 6-Phospho-D-gluconate in the cytosol. 6-Phospho-D-glucono-1,5-lactone lactonohydrolase (EC 3.1.1.31), encoded by bin36_SPAdes_re-assembly_contigs.fa_assembly.RAST.CDS.614. Rhea 12557, 12559; KEGG R02035; MetaNetX MNXR102539.
- NADP + 6-Phospho-D-gluconate → NADPH + CO2 + D-Ribulose5-phosphate in the cytosol. 6-Phospho-D-gluconate:NADP+ 2-oxidoreductase (decarboxylating) (EC 1.1.1.351, 1.1.1.44), encoded by bin36_SPAdes_re-assembly_contigs.fa_assembly.RAST.CDS.1676_mRNA and bin36_SPAdes_re-assembly_contigs.fa_assembly.RAST.CDS.1676. Rhea 10117, 10119; KEGG R01528; MetaNetX MNXR100389.
- D-Ribulose5-phosphate → ribose-5-phosphate in the cytosol. D-ribose-5-phosphate aldose-ketose-isomerase (EC 5.3.1.6), no gene assigned. Rhea 14660; KEGG R01056; MetaNetX MNXR106809.
- deoxyribose-1-phosphate ⇌ deoxyribose-5-phosphate in the cytosol. 2-Deoxy-D-ribose 1-phosphate 1,5-phosphomutase (EC 5.4.2.7), encoded by bin36_SPAdes_re-assembly_contigs.fa_assembly.RAST.CDS.547_mRNA and bin36_SPAdes_re-assembly_contigs.fa_assembly.RAST.CDS.547. KEGG R02749; MetaNetX MNXR138715, MNXR141960.
- deoxyribose-5-phosphate ⇌ Acetaldehyde + Glyceraldehyde3-phosphate in the cytosol. 2-deoxy-D-ribose-5-phosphate acetaldehyde-lyase (D-glyceraldehyde-3-phosphate-forming) (EC 4.1.2.4), encoded by bin36_SPAdes_re-assembly_contigs.fa_assembly.RAST.CDS.555 and bin36_SPAdes_re-assembly_contigs.fa_assembly.RAST.CDS.555_mRNA. KEGG R01066; MetaNetX MNXR141859, MNXR97787.
- ADP + H+ + deoxyribose-5-phosphate ⇌ ATP + Thyminose in the cytosol. Deoxyribokinase (EC 2.7.1.15), encoded by bin36_SPAdes_re-assembly_contigs.fa_assembly.RAST.CDS.1797 and bin36_SPAdes_re-assembly_contigs.fa_assembly.RAST.CDS.1797_mRNA. Rhea 30874; KEGG R02750; MetaNetX MNXR126494, MNXR141961.

Genes: bin36_SPAdes_re-assembly_contigs.fa_assembly.RAST.CDS.1797, bin36_SPAdes_re-assembly_contigs.fa_assembly.RAST.CDS.1797_mRNA, bin36_SPAdes_re-assembly_contigs.fa_assembly.RAST.CDS.1909_mRNA, bin36_SPAdes_re-assembly_contigs.fa_assembly.RAST.CDS.1909, bin36_SPAdes_re-assembly_contigs.fa_assembly.RAST.CDS.614, bin36_SPAdes_re-assembly_contigs.fa_assembly.RAST.CDS.547_mRNA, bin36_SPAdes_re-assembly_contigs.fa_assembly.RAST.CDS.547, bin36_SPAdes_re-assembly_contigs.fa_assembly.RAST.CDS.555, bin36_SPAdes_re-assembly_contigs.fa_assembly.RAST.CDS.555_mRNA, bin36_SPAdes_re-assembly_contigs.fa_assembly.RAST.CDS.812_mRNA, bin36_SPAdes_re-assembly_contigs.fa_assembly.RAST.CDS.812, bin36_SPAdes_re-assembly_contigs.fa_assembly.RAST.CDS.1676_mRNA, bin36_SPAdes_re-assembly_contigs.fa_assembly.RAST.CDS.1676, bin36_SPAdes_re-assembly_contigs.fa_assembly.RAST.CDS.2001, bin36_SPAdes_re-assembly_contigs.fa_assembly.RAST.CDS.2001_mRNA, bin36_SPAdes_re-assembly_contigs.fa_assembly.RAST.CDS.2000_mRNA, bin36_SPAdes_re-assembly_contigs.fa_assembly.RAST.CDS.2000

Subsystem: Pentose phosphate pathway